Peptidoglycan biosynthesis in Helicobacter pylori (strain Lithuania75)
Subsystem of Path2Models BMID000000142168, a genome-scale metabolic model of Helicobacter pylori (strain Lithuania75). It holds 13 reactions and 9 genes.
The model assigns no subsystems; reactions are grouped by the KEGG pathway of their KEGG reaction, so a group may be only a fragment of its pathway. Arrows are two-way because the pipeline did not curate directions.

1. UDP-N-acetylmuramoyl-L-alanyl-D-glutamyl-meso-2,6-diaminoheptanedioate:D-alanyl-D-alanine ligase(ADP-forming) (MNXR5251_i), EC 6.3.2.10, 6.3.2.15
   H(+) + UDP-N-acetylmuramoyl-L-alanyl-D-glutamyl-6-carboxy-L-lysyl-D-alanyl-D-alanine + ADP + phosphate <-> UDP-N-acetylmuramoyl-L-alanyl-D-gamma-glutamyl-meso-2,6-diaminoheptanedioate(4-) + ATP + D-alanyl-D-alanine  (intracellular)
   Genes: HPLT_03715

2. D-alanine:D-alanine ligase (ADP-forming) (MNXR614_i), EC 6.3.2.4
   H(+) + D-alanyl-D-alanine + ADP + phosphate <-> 2 D-alanine zwitterion + ATP  (intracellular)
   Genes: HPLT_03705

3. UDP-N-acetylmuramoyl-L-alanyl-D-glutamyl-L-lysine:alanyl-D-alanine ligase (ADP-forming) (MNXR56012_i), EC 6.3.2.10
   H(+) + ADP + UDP-N-acetyl-alpha-D-muramoyl-L-alanyl-gamma-D-glutamyl-L-lysyl-D-alanyl-D-alanine + phosphate <-> ATP + D-alanyl-D-alanine + UDP-N-acetylmuramoyl-L-alanyl-D-gamma-glutamyl-L-lysine(3-)  (intracellular)
   Genes: HPLT_03715

4. UDP-N-acetylmuramoyl-L-alanyl-D-glutamate:(L)-meso-2,6-diaminoheptanedioate gamma-ligase (ADP-forming) (MNXR5186_i), EC 6.3.2.13
   H(+) + UDP-N-acetylmuramoyl-L-alanyl-D-gamma-glutamyl-meso-2,6-diaminoheptanedioate(4-) + ADP + phosphate <-> ATP + meso-2,6-diaminopimelic acid dizwitterion + UDP-N-acetylmuramoyl-L-alanyl-D-glutamate(4-)  (intracellular)
   Genes: HPLT_07435

5. UDP-N-acetylmuramoyl-L-alanine:D-glutamate ligase(ADP-forming) (MNXR5205_i), EC 6.3.2.9
   H(+) + ADP + phosphate + UDP-N-acetylmuramoyl-L-alanyl-D-glutamate(4-) <-> UDP-N-acetylmuramoyl-L-alaninate(3-) + ATP + D-glutamate  (intracellular)
   Genes: HPLT_02445

6. UDP-N-acetylmuramate:L-alanine ligase (ADP-forming) (MNXR55986_i), EC 6.3.2.8
   H(+) + UDP-N-acetylmuramoyl-L-alaninate(3-) + ADP + phosphate <-> ATP + L-alanine zwitterion + UDP-N-acetyl-alpha-D-muramate  (intracellular)
   Genes: HPLT_03105

7. UDP-N-acetylmuramate:NADP+ oxidoreductase (MNXR56251_i), EC 1.1.1.158
   H(+) + NADH(2-) + UDP-N-acetyl-3-O-(1-carboxylatovinyl)-alpha-D-glucosamine <-> UDP-N-acetyl-alpha-D-muramate + NAD(+)  (intracellular)
   Genes: HPLT_07025

8. UDP-N-acetylmuramate:NADP+ oxidoreductase (MNXR55988_i), EC 1.1.1.158
   H(+) + UDP-N-acetyl-3-O-(1-carboxylatovinyl)-alpha-D-glucosamine + NADPH <-> NADP(+) + UDP-N-acetyl-alpha-D-muramate  (intracellular)
   Genes: HPLT_07025

9. UDP-N-acetyl-D-glucosamine:N-acetyl-alpha-D-muramyl(oyl-L-Ala-gamma-D-Glu-L-Lys-D-Ala-D-Ala)-diphosphoundecaprenol 4-beta-N-acetylglucosaminlytransferase (MNXR55984_i), EC 2.4.1.227
   H(+) + undecaprenyldiphosphonato-N-acetyl-(N-acetylglucosaminyl)muramoyl-L-alanyl-gamma-D-glutamyl-L-lysyl-D-alanyl-D-alanine + UDP <-> undecaprenyldiphosphonato-N-acetylmuramoyl-L-alanyl-D-gamma-glutamyl-L-lysyl-D-alanyl-D-alanine + UDP-N-acetyl-alpha-D-glucosamine(2-)  (intracellular)
   Genes: HPLT_05750

10. UDPMurAc(oyl-L-Ala-D-gamma-Glu-L-Lys-D-Ala-D-Ala):undecaprenyl-phosphate phospho-N-acetylmuramoyl-pentapeptide-transferase (MNXR59903_i), EC 2.7.8.13
   undecaprenyldiphosphonato-N-acetylmuramoyl-L-alanyl-D-gamma-glutamyl-L-lysyl-D-alanyl-D-alanine + UMP(2-) <-> UDP-N-acetyl-alpha-D-muramoyl-L-alanyl-gamma-D-glutamyl-L-lysyl-D-alanyl-D-alanine + ditrans,octacis-undecaprenyl phosphate  (intracellular)
   Genes: HPLT_02440

11. UDP-N-acetylmuramoyl-L-alanyl-gamma-D-glutamyl-meso-2,6-diaminopimeloyl-D-alanyl-D-alanine:undecaprenyl-phosphate phospho-N-acetylmuramoyl-pentapeptide-transferase (MNXR36199_i), EC 2.7.8.13
   UDP-N-acetylmuramoyl-L-alanyl-D-glutamyl-6-carboxy-L-lysyl-D-alanyl-D-alanine + ditrans,octacis-undecaprenyl phosphate <-> N-acetylmuramoyl-L-alanyl-D-glutamyl-meso-2,6-diaminopimelyl-D-alanyl-D-alanine-diphosphoundecaprenol + UMP(2-)  (intracellular)
   Genes: HPLT_02440

12. UDP-N-acetyl-D-glucosamine:undecaprenyl-diphospho-N-acetylmuramoyl-L-alanyl-gamma-D-glutamyl-meso-2,6-diaminopimeloyl-D-alanyl-D-alanine 4-beta-N-acetylglucosaminlytransferase (MNXR55985_i), EC 2.4.1.227
   H(+) + N-acetylmuramoyl-L-alanyl-D-glutamyl-meso-2,6-diaminopimelyl-D-alanyl-D-alanine-diphosphoundecaprenyl-N-acetylglucosamine + UDP <-> N-acetylmuramoyl-L-alanyl-D-glutamyl-meso-2,6-diaminopimelyl-D-alanyl-D-alanine-diphosphoundecaprenol + UDP-N-acetyl-alpha-D-glucosamine(2-)  (intracellular)
   Genes: HPLT_05750

13. Phosphoenolpyruvate:UDP-N-acetyl-D-glucosamine 1-carboxyvinyl-transferase (MNXR55980_i), EC 2.5.1.7
   UDP-N-acetyl-alpha-D-glucosamine(2-) + phosphoenolpyruvate <-> UDP-N-acetyl-3-O-(1-carboxylatovinyl)-alpha-D-glucosamine + phosphate  (intracellular)
   Genes: HPLT_03235